CoA synthesis in Pseudomonas aeruginosa LCT PA102
Subsystem of AGORA2 Pseudomonas aeruginosa LCT PA102, a genome-scale metabolic model of Pseudomonas aeruginosa LCT PA102, version 2.01. It holds 13 reactions and 13 genes.
Reactions are grouped by the subsystem they have in other AGORA2 strains.

1. ATP:Pantothenate 4-Phosphotransferase, EC 2.7.1.33
   ATP + pantetheine <-> ADP + H+ + Pantetheine 4-phosphate  (cytoplasm)
   Genes: 1168061.3.3954_9.peg

2. Phosphopantetheine Adenylyltransferase (Ec 2.7.7.3)
   ATP + H+ + Pantetheine 4-phosphate -> Dephospho-CoA + Diphosphate  (cytoplasm)
   Genes: 1168061.3.3652_15.peg

3. Dephospho Coenzyme A Kinase, EC 2.7.1.24
   ATP + Dephospho-CoA -> ADP + CoA + H+  (cytoplasm)
   Genes: 1168061.3.2158_12.peg

4. 2 dehydropantoate formaldehyde lyase 3 methyl 2 oxobutanoate forming
   2-Dehydropantoate <-> 3-methyl-2-oxobutanoate + formaldehyde  (cytoplasm)
   Genes: W7O_RS0112870

5. 3-methyl-2-oxobutanoate hydroxymethyltransferase, EC 2.1.2.11
   3-methyl-2-oxobutanoate + H2O + 5,10-Methylenetetrahydrofolate -> 2-Dehydropantoate + 5,6,7,8-Tetrahydrofolate  (cytoplasm)
   Genes: 1168061.3.2384.peg or 1168061.3.760.peg

6. 2-dehydropantoate 2-reductase, EC 1.1.1.169
   2-Dehydropantoate + H+ + NADPH -> NADP+ + (R)-Pantoate  (cytoplasm)
   Genes: 1168061.3.2021.peg or 1168061.3.604.peg

7. pantothenate synthase, EC 6.3.2.1
   beta-alanine + ATP + (R)-Pantoate -> AMP + H+ + (R)-Pantothenate + Diphosphate  (cytoplasm)
   Genes: 1168061.3.2385.peg

8. Pantothenate Kinase, EC 2.7.1.33
   ATP + (R)-Pantothenate -> D-4-Phosphopantothenate + ADP + H+  (cytoplasm)
   Genes: 1168061.3.3954_9.peg

9. Phosphopantothenate-Cysteine Ligase, EC 6.3.2.-, 6.3.2.5
   D-4-Phosphopantothenate + ATP + L-cysteine -> N-((R)-4-Phosphopantothenoyl)-L-cysteine + AMP + H+ + Diphosphate  (cytoplasm)
   Genes: W7O_RS0115315

10. Phosphopantothenoylcysteine Decarboxylase, EC 4.1.1.36
   N-((R)-4-Phosphopantothenoyl)-L-cysteine + H+ -> CO2 + Pantetheine 4-phosphate  (cytoplasm)
   Genes: 1168061.3.3005.peg

11. (R)-4-Phosphopantothenate:L-Cysteine Ligase Ec:6.3.2.5
   D-4-Phosphopantothenate + CTP + L-cysteine -> N-((R)-4-Phosphopantothenoyl)-L-cysteine + CMP + H+ + Diphosphate  (cytoplasm)
   Genes: 1168061.3.3005.peg

12. acyl-carrier protein synthase, EC 2.7.8.7
   apoprotein + CoA -> acyl carrier protein + H+ + adenosine 3,5-bismonophosphate(4-)  (cytoplasm)
   Genes: W7O_RS0106340

13. [acyl-carrier-protein] phosphodiesterase, EC 3.1.4.14
   acyl carrier protein + H2O -> apoprotein + H+ + Pantetheine 4-phosphate  (cytoplasm)
   Genes: W7O_RS0110110